One subsystem of L_lactis_310 (DriesClose/Validation-PaRMMoSaHN), a genome-scale metabolic model of an organism or community that the file does not name: 4 reactions and 2 genes.

reaction | equation | compartment | EC | gene rule | PMID
(S)-malate:NAD+ oxidoreductase (decarboxylating) | NAD + L-Malate -> CO2 + Pyruvate + NADH | cytosol | 1.1.1.38 | MAHDIM_05675 | -
oxaloacetate carboxy-lyase (pyruvate-forming) | H+ + Oxaloacetate -> CO2 + Pyruvate | cytosol | 1.1.1.38 | MAHDIM_03765 | -
Acetaldehyde:NADP+ oxidoreductase | H2O + NADP + Acetaldehyde -> 2 H+ + NADPH + Acetate | cytosol | 1.2.1.4 | - | -
6-Oxohexanoate:NADP oxidoreductase | H2O + NADP + 6-Oxohexanoate <-> 2 H+ + NADPH + Adipate | cytosol | 1.2.1.4 | - | -

Genes: MAHDIM_05675, MAHDIM_03765

Subsystem: L-carnitine degradation III